One subsystem of Gut microbiome atlas model msp_0808, a genome-scale metabolic model of [Clostridium] sp. CAG:288 (metagenomic species pangenome msp_0808): 3 reactions.
The model file names no subsystems; reactions are grouped by the subsystem or pathway that their identifiers have in BiGG, VMH, KEGG or MetaCyc, so a group may be only a fragment of its pathway.

1. ATP:carbamate phosphotransferase, EC 2.7.2.2
   ADP + Carbamoylphosphate => ATP + H+ + Carbamate  (cytosol)

2. reduced ferredoxin:dinitrogen oxidoreductase (ATP-hydrolysing), EC 1.18.6.1
   16 H2O + 16 ATP + N2 + 8 Reducedferredoxin <=> 16 ADP + 16 Phosphate + 2 NH3 + 6 H+ + 8 Oxidizedferredoxin + H2  (cytosol)

3. ethylnitronate:oxygen 2-oxidoreductase (nitrite-forming), EC 1.13.12.16
   O2 + FMNH2 + Ethylnitronate => H2O + FMN + Acetaldehyde + Nitrite  (cytosol)

Subsystem: Nitrogen metabolism